A KEGG organism pathway
Organism: Pectobacterium odoriferum (Prokaryotes > Bacteria > Enterobacteria > Pectobacterium) (part 6 of 8)
The steps and any description are KEGG's general ones. This genome's genes are matched to them by orthology.

## Further reactions
(3R)-3-Hydroxyoctadecanoyl-[acyl-carrier protein] <=> (2E)-Octadecenoyl-[acp]. (3R)-3-Hydroxyoctadecanoyl-[acyl-carrier protein] <=> (2E)-Octadecenoyl-[acp] + H2O (R07764, EC 2.3.1.-, 4.2.1.-). Catalysed by 3-hydroxyacyl-[acyl-carrier-protein] dehydratase: BCS7_05055.
(2E)-Octadecenoyl-[acp] <=> Octadecanoyl-[acyl-carrier protein]. (2E)-Octadecenoyl-[acp] + NADH + H+ <=> Octadecanoyl-[acyl-carrier protein] + NAD+ (R07765, EC 1.3.1.9). Catalysed by enoyl-[acyl-carrier protein] reductase I: BCS7_11815.
Octanoic acid <=> [Lipoyl-carrier protein E2]-N6-octanoyl-L-lysine. ATP + Octanoic acid + Lipoyl-carrier protein E2 <=> [Lipoyl-carrier protein E2]-N6-octanoyl-L-lysine + AMP + Diphosphate (R12429, EC 6.3.1.20). Catalysed by lipoate---protein ligase: lplA (BCS7_12375).
Retinol <=> Retinal. Retinol + NAD+ <=> Retinal + NADH + H+ (R02124, EC 1.1.1.1). Catalysed by S-(hydroxymethyl)glutathione dehydrogenase / alcohol dehydrogenase: BCS7_08340; alcohol dehydrogenase, propanol-preferring: adhP (BCS7_15165), adhP (BCS7_16980).
CoA <=> Acyl-carrier protein. CoA + Apo-[acyl-carrier protein] <=> Adenosine 3',5'-bisphosphate + Acyl-carrier protein (R01625, EC 2.7.8.7). Catalysed by holo-[acyl-carrier protein] synthase: acpS (BCS7_15540); enterobactin synthetase component D / holo-[acyl-carrier protein] synthase: BCS7_02440, BCS7_13535.
Acyl-carrier protein <=> Pantetheine 4'-phosphate. Acyl-carrier protein + H2O <=> Pantetheine 4'-phosphate + Apo-[acyl-carrier protein] (R01623, EC 3.1.4.14). Catalysed by acyl carrier protein phosphodiesterase: BCS7_05325.
Pantetheine 4'-phosphate <=> Dephospho-CoA. Dephospho-CoA + H2O <=> Pantetheine 4'-phosphate + AMP (R03036, EC 3.6.1.9). Catalysed by nucleoside triphosphate diphosphatase: mazG (BCS7_17070).
Acetoacetyl-CoA <=> (S)-3-Hydroxybutanoyl-CoA. (S)-3-Hydroxybutanoyl-CoA + NADP+ <=> Acetoacetyl-CoA + NADPH + H+ (R01976, EC 1.1.1.157). Catalysed by 3-hydroxybutyryl-CoA dehydrogenase: BCS7_13605.
(S)-3-Hydroxybutanoyl-CoA <=> (R)-3-Hydroxybutanoyl-CoA (R03276, EC 5.1.2.3). Catalysed by 3-hydroxyacyl-CoA dehydrogenase / enoyl-CoA hydratase / 3-hydroxybutyryl-CoA epimerase: fadJ; 3-hydroxyacyl-CoA dehydrogenase / enoyl-CoA hydratase / 3-hydroxybutyryl-CoA epimerase / enoyl-CoA isomerase: fadB.
3-Oxopropanoate <=> beta-Alanine. beta-Alanine + 2-Oxoglutarate <=> 3-Oxopropanoate + L-Glutamate (R00908, EC 2.6.1.19). Catalysed by 4-aminobutyrate aminotransferase: BCS7_11405.
Propanoyl-CoA <=> Propanoyl phosphate. Propanoyl-CoA + Orthophosphate <=> Propanoyl phosphate + CoA (R00921, EC 2.3.1.8). Catalysed by phosphate acetyltransferase: BCS7_14200.
Propanoyl-CoA <=> 2-Methylacetoacetyl-CoA. Propanoyl-CoA + Acetyl-CoA <=> CoA + 2-Methylacetoacetyl-CoA (R00927, EC 2.3.1.16). Catalysed by acetyl-CoA acyltransferase: fadA, BCS7_14400.
2,5-Dichloro-4-oxohex-2-enedioate <=> 2,5-Dichloro-carboxymethylenebut-2-en-4-olide. 2,5-Dichloro-carboxymethylenebut-2-en-4-olide + H2O <=> 2,5-Dichloro-4-oxohex-2-enedioate (R06835, EC 3.1.1.45). Catalysed by carboxymethylenebutenolidase: BCS7_00720.
Fumarate <=> L-Aspartate. L-Aspartate <=> Fumarate + Ammonia (R00490, EC 4.3.1.1). Catalysed by aspartate ammonia-lyase: aspA (BCS7_02140), aspA (BCS7_02585).
L-Glutamate <=> L-Glutamine. L-Glutamine + H2O <=> L-Glutamate + Ammonia (R00256, EC 6.3.5.5). Catalysed by carbamoyl-phosphate synthase large subunit: carB; carbamoyl-phosphate synthase small subunit: BCS7_18260.
2-Oxoglutaramate <=> 2-Oxoglutarate. 2-Oxoglutaramate + H2O <=> 2-Oxoglutarate + Ammonia (R00269, EC 3.5.1.3). Catalysed by omega-amidase: BCS7_16660.
L-Glutamate <=> D-Glutamate (R00260, EC 5.1.1.3). Catalysed by glutamate racemase: BCS7_20235.
2-Oxoglutarate <=> L-Glutamate. 2 L-Glutamate + NADP+ <=> L-Glutamine + 2-Oxoglutarate + NADPH + H+ (R00114, EC 1.4.1.13). Catalysed by glutamate synthase (NADPH) large chain: gltB; glutamate synthase (NADPH) small chain: BCS7_01535.
2-Hydroxy-3-oxopropanoate <=> 2-Dehydro-3-deoxy-D-glucarate. 2-Hydroxy-3-oxopropanoate + Pyruvate <=> 2-Dehydro-3-deoxy-D-glucarate (R03277, EC 4.1.2.20). Catalysed by 2-dehydro-3-deoxyglucarate aldolase: BCS7_17100.
(4R)-4-Hydroxy-2-oxoglutarate <=> L-erythro-4-Hydroxyglutamate. L-erythro-4-Hydroxyglutamate + 2-Oxoglutarate <=> (4R)-4-Hydroxy-2-oxoglutarate + L-Glutamate (R05052, EC 2.6.1.1). Catalysed by aspartate aminotransferase: BCS7_04660; aspartate aminotransferase: BCS7_08925.
(4R)-4-Hydroxy-2-oxoglutarate <=> L-erythro-4-Hydroxyglutamate. D-Aspartate + (4R)-4-Hydroxy-2-oxoglutarate <=> Oxaloacetate + L-erythro-4-Hydroxyglutamate (R05053, EC 2.6.1.21). Catalysed by D-alanine transaminase: BCS7_14775.
Glycolaldehyde <=> Glycolate. Glycolaldehyde + NAD+ + H2O <=> Glycolate + NADH + H+ (R01333, EC 1.2.1.21). Catalysed by lactaldehyde dehydrogenase / glycolaldehyde dehydrogenase: BCS7_00385.
Pyridoxine <=> Pyridoxine phosphate. ATP + Pyridoxine <=> ADP + Pyridoxine phosphate (R01909, EC 2.7.1.35). Catalysed by pyridoxine kinase: BCS7_11945.
Pyridoxine <=> Pyridoxine phosphate. Pyridoxine + Orthophosphate <=> Pyridoxine phosphate + H2O (R01911, EC 3.1.3.74). Catalysed by sugar-phosphatase / pyridoxal phosphatase: BCS7_19790.
Glycine <=> L-2-Amino-3-oxobutanoic acid. Acetyl-CoA + Glycine <=> CoA + L-2-Amino-3-oxobutanoic acid (R00371, EC 2.3.1.29). Catalysed by glycine C-acetyltransferase: BCS7_00650.
Ammonia <=> Hydroxylamine. Ammonia + NAD+ + H2O <=> Hydroxylamine + NADH + H+ (R00143, EC 1.7.99.1). Catalysed by hydroxylamine reductase: BCS7_08535.
Carbamoyl phosphate + Oxamate <=> Oxalureate. Carbamoyl phosphate + Oxamate <=> Orthophosphate + Oxalureate (R02937, EC 2.1.3.5). Catalysed by oxamate carbamoyltransferase: BCS7_16715.
L-Aspartate <=> D-Aspartate (R00491, EC 5.1.1.13). Catalysed by aspartate racemase: BCS7_06955, BCS7_07075.
Pyruvate <=> (S)-Lactate. (S)-Lactate + 2 Ferricytochrome c <=> Pyruvate + 2 Ferrocytochrome c + 2 H+ (R00196, EC 1.1.2.3). Catalysed by L-lactate dehydrogenase (cytochrome): lldD (BCS7_00390).
Acetate <=> Acetyl adenylate. ATP + Acetate <=> Diphosphate + Acetyl adenylate (R00316, EC 6.2.1.1). Catalysed by acetyl-CoA synthetase: BCS7_03475.
Acetyl adenylate <=> Acetyl-CoA. Acetyl adenylate + CoA <=> AMP + Acetyl-CoA (R00236, EC 6.2.1.1). Catalysed by acetyl-CoA synthetase: BCS7_03475.
Acetaldehyde <=> Acetate. Acetaldehyde + NADP+ + H2O <=> Acetate + NADPH + H+ (R00711, EC 1.2.1.-). Catalysed by aldehyde dehydrogenase: BCS7_00270.
Methylglyoxal <=> Pyruvate. Methylglyoxal + NAD+ + H2O <=> Pyruvate + NADH + H+ (R00203, EC 1.2.1.22). Catalysed by lactaldehyde dehydrogenase / glycolaldehyde dehydrogenase: BCS7_00385.
Pyruvate <=> Acetyl-CoA. Acetyl-CoA + Formate <=> CoA + Pyruvate (R00212, EC 2.3.1.54). Catalysed by formate C-acetyltransferase: BCS7_08655.
Pyruvate <=> (R)-Lactate. (R)-Lactate + NAD+ <=> Pyruvate + NADH + H+ (R00704, EC 1.1.1.28). Catalysed by D-lactate dehydrogenase: BCS7_11640.
Pyruvate <=> L-Cysteine. L-Cysteine + H2O <=> Hydrogen sulfide + Pyruvate + Ammonia (R00782, EC 4.4.1.1, 4.4.1.13, 4.4.1.28). Catalysed by cystathionine gamma-lyase: BCS7_13890; cysteine-S-conjugate beta-lyase: BCS7_01770; L-cysteine desulfidase: BCS7_05510.
L-Cystine <=> Thiocysteine. L-Cystine + H2O <=> Pyruvate + Ammonia + Thiocysteine (R02408, EC 4.4.1.1, 4.4.1.13). Catalysed by cystathionine gamma-lyase: BCS7_13890; cysteine-S-conjugate beta-lyase: BCS7_01770.
L-Cysteate <=> 3-Sulfopyruvate. L-Cysteate + 2-Oxoglutarate <=> 3-Sulfopyruvate + L-Glutamate (R02433, EC 2.6.1.1). Catalysed by aspartate aminotransferase: BCS7_04660; aspartate aminotransferase: BCS7_08925.
Pyruvate <=> D-Alanine. D-Alanine + 2-Oxoglutarate <=> Pyruvate + D-Glutamate (R01148, EC 2.6.1.21). Catalysed by D-alanine transaminase: BCS7_14775.
D-Alanine <=> D-Alanyl-D-alanine. ATP + 2 D-Alanine <=> ADP + Orthophosphate + D-Alanyl-D-alanine (R01150, EC 6.3.2.4). Catalysed by D-alanine-D-alanine ligase: ddl (BCS7_17985).
D-Alanine <=> O-D-Alanyl-poly(ribitol phosphate). ATP + D-Alanine + Poly(ribitol phosphate) <=> AMP + Diphosphate + O-D-Alanyl-poly(ribitol phosphate) (R02718, EC 6.1.1.13). Catalysed by D-alanine--poly(phosphoribitol) ligase subunit 1: BCS7_14810; D-alanine--poly(phosphoribitol) ligase subunit 2: BCS7_14805.
Pyruvate <=> D-Alanine. D-Amino acid + Pyruvate <=> 2-Oxo acid + D-Alanine (R01344, EC 2.6.1.21). Catalysed by D-alanine transaminase: BCS7_14775.
Pyruvate <=> Mercaptopyruvate. Mercaptopyruvate + Thioredoxin <=> Hydrogen sulfide + Pyruvate + Thioredoxin disulfide (R03105, EC 2.8.1.2). Catalysed by thiosulfate/3-mercaptopyruvate sulfurtransferase: sseA (BCS7_15310).
L-Cysteine <=> D-Cysteine (R00903, EC 5.1.1.10). Catalysed by amino-acid racemase: BCS7_06010.
3-Sulfinylpyruvate <=> 3-Sulfino-L-alanine. 3-Sulfino-L-alanine + 2-Oxoglutarate <=> 3-Sulfinylpyruvate + L-Glutamate (R02619, EC 2.6.1.1). Catalysed by aspartate aminotransferase: BCS7_04660; aspartate aminotransferase: BCS7_08925.
L-Cysteine + [Enzyme]-cysteine <=> [Enzyme]-S-sulfanylcysteine. [Enzyme]-cysteine + L-Cysteine <=> [Enzyme]-S-sulfanylcysteine + L-Alanine (R07460, EC 2.8.1.7). Catalysed by cysteine desulfurase: BCS7_15360.
Mercaptopyruvate <=> L-Cysteine. L-Cysteine + 2-Oxoglutarate <=> Mercaptopyruvate + Glutamate (R00896, EC 2.6.1.1). Catalysed by aspartate aminotransferase: BCS7_04660; aspartate aminotransferase: BCS7_08925.
Methylglyoxal <=> Hydroxyacetone. Methylglyoxal + NADPH + H+ <=> Hydroxyacetone + NADP+ (R02528, EC 1.1.1.-). Catalysed by NADP-dependent alcohol dehydrogenase: BCS7_01750.
Phosphoenolpyruvate <=> Pyruvate. Nucleoside triphosphate + Pyruvate <=> NDP + Phosphoenolpyruvate (R02320, EC 2.7.1.40). Catalysed by pyruvate kinase: BCS7_09165, BCS7_12245.
Oxaloacetate <=> L-Aspartate. L-Aspartate + H2O + Oxygen <=> Oxaloacetate + Ammonia + Hydrogen peroxide (R00357, EC 1.4.3.16). Catalysed by L-aspartate oxidase: BCS7_15595.
Glyoxylate <=> Glycolate. Glycolate + NAD+ <=> Glyoxylate + NADH + H+ (R00717, EC 1.1.1.29). Catalysed by glycerate dehydrogenase: BCS7_08305.
2-Oxoglutarate <=> Succinyl-CoA. 2-Oxoglutarate + CoA + NAD+ <=> Succinyl-CoA + CO2 + NADH + H+ (R08549, EC 1.2.1.105). Catalysed by 2-oxoglutarate dehydrogenase E1 component: BCS7_06360; dihydrolipoyl dehydrogenase: BCS7_17865; 2-oxoglutarate dehydrogenase E2 component (dihydrolipoamide succinyltransferase): BCS7_06365.
L-Glutamine <=> D-Glutamine (R00579, EC 5.1.1.10). Catalysed by amino-acid racemase: BCS7_06010.
Long-chain acyl-[acyl-carrier protein] <=> 5'-Methylthioadenosine. Acyl-[acyl-carrier protein] + S-Adenosyl-L-methionine <=> Acyl-carrier protein + 5'-Methylthioadenosine + N-Acyl-L-homoserine lactone (R08940, EC 2.3.1.184). Catalysed by acyl homoserine lactone synthase: BCS7_00320.
2-Methylprop-2-enoyl-CoA <=> (S)-3-Hydroxyisobutyryl-CoA. 2-Methylprop-2-enoyl-CoA + H2O <=> (S)-3-Hydroxyisobutyryl-CoA (R04224, EC 4.2.1.17). Catalysed by 3-hydroxyacyl-CoA dehydrogenase / enoyl-CoA hydratase / 3-hydroxybutyryl-CoA epimerase: fadJ; 3-hydroxyacyl-CoA dehydrogenase / enoyl-CoA hydratase / 3-hydroxybutyryl-CoA epimerase / enoyl-CoA isomerase: fadB.
(S)-Methylmalonate semialdehyde <=> Propanoyl-CoA. (S)-Methylmalonate semialdehyde + CoA + NAD+ <=> Propanoyl-CoA + CO2 + NADH + H+ (R00935, EC 1.2.1.27). Catalysed by malonate-semialdehyde dehydrogenase (acetylating) / methylmalonate-semialdehyde dehydrogenase: BCS7_06795.
D-Phenylalanine <=> Phenylpyruvate. D-Phenylalanine + H2O + Quinone <=> Phenylpyruvate + Ammonia + Hydroquinone (R01374, EC 1.4.5.1). Catalysed by D-amino-acid dehydrogenase: BCS7_10105.
D-Phenylalanine <=> Phenylpyruvate. D-Phenylalanine + 2-Oxoglutarate <=> Phenylpyruvate + D-Glutamate (R01582, EC 2.6.1.21). Catalysed by D-alanine transaminase: BCS7_14775.
L-Phenylalanine <=> 2-Phenylacetamide. L-Phenylalanine + Oxygen <=> 2-Phenylacetamide + CO2 (R00698, EC 1.11.1.21). Catalysed by catalase-peroxidase: BCS7_12035.
Mandelonitrile <=> Prunasin. Prunasin + H2O <=> Mandelonitrile + D-Glucose (R02558, EC 3.2.1.21). Catalysed by beta-glucosidase: BCS7_07755.
Prunasin <=> Amygdalin. Prunasin + D-Glucose <=> Amygdalin + H2O (R02985, EC 3.2.1.21). Catalysed by beta-glucosidase: BCS7_07755.
Quercetin <=> Isoquercitrin. Isoquercitrin + H2O <=> Quercetin + beta-D-Glucose (R13065, EC 3.2.1.21). Catalysed by beta-glucosidase: BCS7_07755.
4-Coumaryl alcohol <=> p-Hydroxyphenyl lignin (R04007, EC 1.11.1.21). Catalysed by catalase-peroxidase: BCS7_12035.
Coniferyl alcohol <=> Guaiacyl lignin (R02596, EC 1.11.1.21). Catalysed by catalase-peroxidase: BCS7_12035.
Sinapyl alcohol <=> Syringyl lignin (R03919, EC 1.11.1.21). Catalysed by catalase-peroxidase: BCS7_12035.
Itaconate <=> Itaconyl-CoA. ATP + Itaconate + CoA <=> ADP + Orthophosphate + Itaconyl-CoA (R02404, EC 6.2.1.5). Catalysed by succinyl-CoA synthetase alpha subunit: BCS7_06375; succinyl-CoA synthetase beta subunit: sucC.
Glycerone phosphate <=> Methylglyoxal. Glycerone phosphate <=> Methylglyoxal + Orthophosphate (R01016, EC 4.2.3.3). Catalysed by methylglyoxal synthase: BCS7_12745.
D-Ribulose 5-phosphate <=> D-Ribulose. ATP + D-Ribulose <=> ADP + D-Ribulose 5-phosphate (R01526, EC 2.7.1.16). Catalysed by L-ribulokinase: BCS7_10440.
GTP <=> GMP. GTP + H2O <=> GMP + Diphosphate (R00426, EC 3.6.1.9). Catalysed by nucleoside triphosphate diphosphatase: mazG.
GTP <=> Guanosine 3'-diphosphate 5'-triphosphate. ATP + GTP <=> AMP + Guanosine 3'-diphosphate 5'-triphosphate (R00429, EC 2.7.6.5). Catalysed by GTP pyrophosphokinase: relA (BCS7_17075); GTP diphosphokinase / guanosine-3',5'-bis(diphosphate) 3'-diphosphatase: BCS7_21285.
Guanosine 3'-diphosphate 5'-triphosphate <=> Guanosine 3',5'-bis(diphosphate). Guanosine 3'-diphosphate 5'-triphosphate + H2O <=> Guanosine 3',5'-bis(diphosphate) + Orthophosphate (R03409, EC 3.6.1.11, 3.6.1.40). Catalysed by exopolyphosphatase / guanosine-5'-triphosphate,3'-diphosphate pyrophosphatase: BCS7_14990, BCS7_20075.
Guanosine 3',5'-bis(diphosphate) <=> GDP. Guanosine 3',5'-bis(diphosphate) + H2O <=> GDP + Diphosphate (R00336, EC 3.1.7.2). Catalysed by GTP diphosphokinase / guanosine-3',5'-bis(diphosphate) 3'-diphosphatase: BCS7_21285.
GDP <=> GTP. GTP + Pyruvate <=> GDP + Phosphoenolpyruvate (R00430, EC 2.7.1.40). Catalysed by pyruvate kinase: BCS7_09165, BCS7_12245.
GTP <=> 3',5'-Cyclic GMP. GTP <=> 3',5'-Cyclic GMP + Diphosphate (R00434, EC 4.6.1.1). Catalysed by adenylate cyclase, class 1: cyaA (BCS7_19885); adenylate cyclase, class 2: BCS7_07730.
Guanine <=> GMP. GMP + Diphosphate <=> Guanine + 5-Phospho-alpha-D-ribose 1-diphosphate (R01229, EC 2.4.2.22, 2.4.2.8). Catalysed by hypoxanthine phosphoribosyltransferase: BCS7_15840; xanthine phosphoribosyltransferase: BCS7_16520.
Xanthine <=> Xanthosine 5'-phosphate. Xanthosine 5'-phosphate + Diphosphate <=> Xanthine + 5-Phospho-alpha-D-ribose 1-diphosphate (R02142, EC 2.4.2.22, 2.4.2.8). Catalysed by hypoxanthine phosphoribosyltransferase: BCS7_15840; xanthine phosphoribosyltransferase: BCS7_16520.
Xanthosine 5'-phosphate <=> Xanthosine. Xanthosine 5'-phosphate + H2O <=> Xanthosine + Orthophosphate (R02719, EC 3.1.3.5). Catalysed by 5'-nucleotidase / UDP-sugar diphosphatase: ushA.
Xanthosine <=> Xanthine. Xanthosine + Orthophosphate <=> Xanthine + alpha-D-Ribose 1-phosphate (R02297, EC 2.4.2.1). Catalysed by purine-nucleoside phosphorylase: deoD; purine/pyrimidine-nucleoside phosphorylase: BCS7_05245.
dGTP <=> dGMP. dGTP + H2O <=> dGMP + Diphosphate (R01855, EC 3.6.1.-). Catalysed by XTP/dITP diphosphohydrolase: BCS7_17400.
dGTP <=> Deoxyguanosine. dGTP + H2O <=> Deoxyguanosine + Triphosphate (R01856, EC 3.1.5.1). Catalysed by dGTPase: BCS7_15710.
Deoxyguanosine <=> dGMP. dGMP + H2O <=> Deoxyguanosine + Orthophosphate (R01968, EC 3.1.3.5, 3.1.3.89). Catalysed by 5'-deoxynucleotidase: BCS7_14170; 5'-nucleotidase / UDP-sugar diphosphatase: ushA.
Deoxyguanosine <=> Guanine. Deoxyguanosine + Orthophosphate <=> Guanine + 2-Deoxy-D-ribose 1-phosphate (R01969, EC 2.4.2.1). Catalysed by purine-nucleoside phosphorylase: deoD.
GTP <=> dGTP. GTP + Formate <=> dGTP + CO2 + H2O (R11633, EC 1.1.98.6). Catalysed by ribonucleoside-triphosphate reductase (formate): BCS7_01915.
Dihydrofolate <=> Folate. Dihydrofolate + NAD+ <=> Folate + NADH + H+ (R02235, EC 1.5.1.3). Catalysed by dihydrofolate reductase: folA.
Folate <=> Tetrahydrofolate. Tetrahydrofolate + 2 NAD+ <=> Folate + 2 NADH + 2 H+ (R00937, EC 1.5.1.3). Catalysed by dihydrofolate reductase: folA.
Tetrahydrofolate <=> 10-Formyltetrahydrofolate. 10-Formyltetrahydrofolate + H2O <=> Formate + Tetrahydrofolate (R00944, EC 3.5.1.10). Catalysed by formyltetrahydrofolate deformylase: BCS7_10205.
Folinic acid <=> 5,10-Methenyltetrahydrofolate. ATP + Folinic acid + H+ <=> ADP + Orthophosphate + 5,10-Methenyltetrahydrofolate (R02301, EC 6.3.3.2). Catalysed by 5-formyltetrahydrofolate cyclo-ligase: BCS7_02385.
Tetrahydrofolate <=> 10-Formyltetrahydrofolate. L-Methionyl-tRNA + 10-Formyltetrahydrofolate <=> Tetrahydrofolate + N-Formylmethionyl-tRNA (R03940, EC 2.1.2.9). Catalysed by methionyl-tRNA formyltransferase: fmt (BCS7_18900).
Tetrahydrofolate <=> 5,10-Methenyltetrahydrofolate. 5'-Phosphoribosylglycinamide + 5,10-Methenyltetrahydrofolate + H2O <=> 5'-Phosphoribosyl-N-formylglycinamide + Tetrahydrofolate (R04326, EC 2.1.2.2). Catalysed by phosphoribosylglycinamide formyltransferase 1: purN.
Folate <=> Tetrahydrofolate. Tetrahydrofolate + 2 NADP+ <=> Folate + 2 NADPH + 2 H+ (R00940, EC 1.5.1.3). Catalysed by dihydrofolate reductase: folA.
Dihydrofolate <=> Folate. Dihydrofolate + NADP+ <=> Folate + NADPH + H+ (R02236, EC 1.5.1.3). Catalysed by dihydrofolate reductase: folA.
L-Methionine <=> Methanethiol. O-Acetyl-L-homoserine + Methanethiol <=> L-Methionine + Acetate (R00651, EC 2.5.1.49). Catalysed by O-acetylhomoserine (thiol)-lyase: BCS7_03520.
Thiosulfate <=> Sulfite. Thiosulfate + Cyanide ion <=> Sulfite + Thiocyanate (R01931, EC 2.8.1.1). Catalysed by thiosulfate/3-mercaptopyruvate sulfurtransferase: sseA; thiosulfate sulfurtransferase: BCS7_19630.
AMP <=> Adenine. AMP + H2O <=> Adenine + D-Ribose 5-phosphate (R00182, EC 3.2.2.4). Catalysed by AMP nucleosidase: BCS7_07160; pyrimidine/purine-5'-nucleotide nucleosidase: BCS7_04950.
Adenosine <=> Adenine. Adenosine + Orthophosphate <=> Adenine + alpha-D-Ribose 1-phosphate (R01561, EC 2.4.2.1). Catalysed by purine-nucleoside phosphorylase: deoD; purine-nucleoside/S-methyl-5'-thioadenosine phosphorylase / adenosine deaminase: BCS7_15970; purine/pyrimidine-nucleoside phosphorylase: BCS7_05245.
AMP <=> Adenine. AMP + Diphosphate <=> Adenine + 5-Phospho-alpha-D-ribose 1-diphosphate (R00190, EC 2.4.2.7). Catalysed by adenine phosphoribosyltransferase: BCS7_05600.
ATP <=> AMP. ATP + H2O <=> AMP + Diphosphate (R00087, EC 3.6.1.9). Catalysed by nucleoside triphosphate diphosphatase: mazG.
ATP <=> 3',5'-Cyclic AMP. ATP <=> 3',5'-Cyclic AMP + Diphosphate (R00089, EC 4.6.1.1). Catalysed by adenylate cyclase, class 1: cyaA; adenylate cyclase, class 2: BCS7_07730.
3',5'-Cyclic AMP <=> AMP. 3',5'-Cyclic AMP + H2O <=> AMP (R00191, EC 3.1.4.53). Catalysed by 3',5'-cyclic-AMP phosphodiesterase: BCS7_01635, BCS7_20275.
dATP <=> dADP. dATP + Pyruvate <=> dADP + Phosphoenolpyruvate (R01138, EC 2.7.1.40). Catalysed by pyruvate kinase: BCS7_09165, BCS7_12245.
dADP <=> dAMP. ATP + dAMP <=> ADP + dADP (R01547, EC 2.7.4.3). Catalysed by adenylate kinase: adk.
dAMP <=> Deoxyadenosine. dAMP + H2O <=> Deoxyadenosine + Orthophosphate (R02088, EC 3.1.3.5, 3.1.3.89). Catalysed by 5'-deoxynucleotidase: BCS7_14170; 5'-nucleotidase / UDP-sugar diphosphatase: ushA.
Deoxyadenosine <=> Deoxyinosine. Deoxyadenosine + H2O <=> Deoxyinosine + Ammonia (R02556, EC 3.5.4.4). Catalysed by adenosine deaminase: BCS7_10475.
Deoxyadenosine <=> Adenine. Deoxyadenosine + Orthophosphate <=> Adenine + 2-Deoxy-D-ribose 1-phosphate (R02557, EC 2.4.2.1). Catalysed by purine-nucleoside phosphorylase: deoD.
ATP <=> dATP. ATP + Formate <=> dATP + CO2 + H2O (R11634, EC 1.1.98.6). Catalysed by ribonucleoside-triphosphate reductase (formate): BCS7_01915.
Methanesulfonic acid <=> Sulfite. Methanesulfonic acid + Reduced FMN + Oxygen <=> FMN + Sulfite + H2O + Formaldehyde (R10206, EC 1.14.14.34, 1.14.14.5). Catalysed by alkanesulfonate monooxygenase: BCS7_21100.
L-Methionine <=> L-Methionine S-oxide. L-Methionine + Thioredoxin disulfide + H2O <=> L-Methionine S-oxide + Thioredoxin (R02025, EC 1.8.4.14). Catalysed by L-methionine (R)-S-oxide reductase: BCS7_09565.
Cob(I)yrinate a,c diamide <=> Adenosyl cobyrinate a,c diamide. Cob(I)yrinate a,c diamide + ATP <=> Adenosyl cobyrinate a,c diamide + Triphosphate (R05220, EC 2.5.1.17). Catalysed by cob(I)alamin adenosyltransferase: BCS7_10365.
1-(5'-Phosphoribosyl)-5-amino-4-imidazolecarboxamide <=> 5-Amino-4-imidazolecarboxyamide. 1-(5'-Phosphoribosyl)-5-amino-4-imidazolecarboxamide + Diphosphate <=> 5-Amino-4-imidazolecarboxyamide + 5-Phospho-alpha-D-ribose 1-diphosphate (R04378, EC 2.4.2.7). Catalysed by adenine phosphoribosyltransferase: BCS7_05600.
Hypoxanthine <=> Deoxyinosine. Deoxyinosine + Orthophosphate <=> Hypoxanthine + 2-Deoxy-D-ribose 1-phosphate (R02748, EC 2.4.2.1). Catalysed by purine-nucleoside phosphorylase: deoD.
IMP <=> Hypoxanthine. IMP + Diphosphate <=> Hypoxanthine + 5-Phospho-alpha-D-ribose 1-diphosphate (R01132, EC 2.4.2.8). Catalysed by hypoxanthine phosphoribosyltransferase: BCS7_15840.
IMP <=> GMP. IMP + Ammonia + NADP+ <=> GMP + NADPH + H+ (R01134, EC 1.7.1.7). Catalysed by GMP reductase: BCS7_17925.
Dimethylallyl diphosphate <=> tRNA containing 6-isopentenyladenosine. Dimethylallyl diphosphate + tRNA adenine <=> Diphosphate + tRNA containing 6-isopentenyladenosine (R01122, EC 2.5.1.75). Catalysed by tRNA dimethylallyltransferase: miaA (BCS7_18570).
3-Methyl-2-oxobutanoic acid <=> L-Valine. L-Valine + Pyruvate <=> 3-Methyl-2-oxobutanoic acid + L-Alanine (R01215, EC 2.6.1.66). Catalysed by valine--pyruvate aminotransferase: avtA (BCS7_20920); alanine-synthesizing transaminase: BCS7_14165.
2-Oxobutanoate <=> Propanoyl-CoA. 2-Oxobutanoate + CoA <=> Propanoyl-CoA + Formate (R06987, EC 2.3.1.54). Catalysed by formate C-acetyltransferase: BCS7_08655.
alpha-D-Glucose <=> D-Fructose (R00878, EC 5.3.1.5). Catalysed by xylose isomerase: BCS7_00285.
D-Fructose <=> D-Fructose 6-phosphate. ATP + D-Fructose <=> ADP + D-Fructose 6-phosphate (R00760, EC 2.7.1.4). Catalysed by fructokinase: BCS7_05265.
D-Fructose 1-phosphate <=> Glycerone phosphate. D-Fructose 1-phosphate <=> Glycerone phosphate + D-Glyceraldehyde (R02568, EC 4.1.2.13). Catalysed by fructose-bisphosphate aldolase, class II: BCS7_18455.
D-Mannose <=> D-Mannose 6-phosphate. Protein N(pi)-phospho-L-histidine + D-Mannose <=> Protein histidine + D-Mannose 6-phosphate (R02630, EC 2.7.1.191). Catalysed by mannose PTS system EIIAB component: BCS7_09950; mannose PTS system EIIC component: BCS7_09945; mannose PTS system EIID component: BCS7_09940.
D-Fructose <=> D-Fructose 1-phosphate. Protein N(pi)-phospho-L-histidine + D-Fructose <=> Protein histidine + D-Fructose 1-phosphate (R03232, EC 2.7.1.202). Catalysed by fructose PTS system EIIBC or EIIC component: BCS7_08275.
alpha-D-Glucose <=> beta-D-Glucose (R01602, EC 5.1.3.3). Catalysed by aldose 1-epimerase: galM.
alpha-D-Glucose <=> Dextrin. Dextrin + H2O <=> D-Glucose + Dextrin (R01791, EC 3.2.1.10). Catalysed by oligo-1,6-glucosidase: BCS7_12330.
alpha-D-Glucose 6-phosphate <=> alpha-D-Glucose. Protein N(pi)-phospho-L-histidine + D-Glucose <=> Protein histidine + alpha-D-Glucose 6-phosphate (R02738, EC 2.7.1.199). Catalysed by sugar PTS system EIIA component: BCS7_03940; glucose PTS system EIICB or EIICBA component: BCS7_12510; maltose/glucose PTS system EIICB component: BCS7_15300.
CTP <=> CMP. CTP + H2O <=> CMP + Diphosphate (R00515, EC 3.6.1.9, 3.6.1.-). Catalysed by nucleoside triphosphate diphosphatase: mazG; nucleoside triphosphate pyrophosphatase: BCS7_01335.
CMP <=> Cytosine. CMP + H2O <=> Cytosine + D-Ribose 5-phosphate (R00510, EC 3.2.2.10). Catalysed by pyrimidine/purine-5'-nucleotide nucleosidase: BCS7_04950.
CMP <=> Cytidine. CMP + H2O <=> Cytidine + Orthophosphate (R00511, EC 3.1.3.5). Catalysed by 5'-nucleotidase / UDP-sugar diphosphatase: ushA.
Cytidine <=> Uridine. Cytidine + H2O <=> Uridine + Ammonia (R01878, EC 3.5.4.5). Catalysed by cytidine deaminase: BCS7_07520.
Cytidine <=> Cytosine. Cytidine + Orthophosphate <=> Cytosine + alpha-D-Ribose 1-phosphate (R02296, EC 2.4.2.2). Catalysed by purine/pyrimidine-nucleoside phosphorylase: BCS7_05245.
CMP <=> Cytidine. ATP + Cytidine <=> ADP + CMP (R00513, EC 2.7.1.48). Catalysed by uridine kinase: BCS7_06615.
CMP <=> Cytidine. UTP + Cytidine <=> UDP + CMP (R00516). Catalysed by uridine kinase: BCS7_06615.
CMP <=> Cytidine. GTP + Cytidine <=> GDP + CMP (R00517, EC 2.7.1.48). Catalysed by uridine kinase: BCS7_06615.
CMP <=> Cytidine. dATP + Cytidine <=> dADP + CMP (R01548). Catalysed by uridine kinase: BCS7_06615.
CMP <=> Cytidine. dGTP + Cytidine <=> dGDP + CMP (R02091). Catalysed by uridine kinase: BCS7_06615.
CMP <=> Cytidine. dCTP + Cytidine <=> dCDP + CMP (R02371). Catalysed by uridine kinase: BCS7_06615.
CMP <=> Cytidine. dUTP + Cytidine <=> dUDP + CMP (R02372). Catalysed by uridine kinase: BCS7_06615.
CDP <=> CMP. ATP + CMP <=> ADP + CDP (R00512, EC 2.7.4.25). Catalysed by CMP/dCMP kinase: BCS7_08680.
dCTP <=> dUTP. dCTP + H2O <=> dUTP + Ammonia (R02325, EC 3.5.4.13). Catalysed by dCTP deaminase: BCS7_06620.
dUDP <=> dUMP. ATP + dUMP <=> ADP + dUDP (R02098, EC 2.7.4.9). Catalysed by dTMP kinase: BCS7_12525.
dUTP <=> UTP. UTP + Formate <=> dUTP + CO2 + H2O (R11635, EC 1.1.98.6). Catalysed by ribonucleoside-triphosphate reductase (formate): BCS7_01915.
CTP <=> dCTP. CTP + Formate <=> dCTP + CO2 + H2O (R11636, EC 1.1.98.6). Catalysed by ribonucleoside-triphosphate reductase (formate): BCS7_01915.
D-Lysine <=> 6-Amino-2-oxohexanoate. D-Lysine + 2-Oxo acid <=> 6-Amino-2-oxohexanoate + D-Amino acid (R02851, EC 2.6.1.21). Catalysed by D-alanine transaminase: BCS7_14775.
L-Serine <=> D-Serine (R00589, EC 5.1.1.10). Catalysed by amino-acid racemase: BCS7_06010.
L-Serine <=> Dehydroalanine. L-Serine <=> Dehydroalanine + H2O (R00590, EC 4.3.1.17). Catalysed by L-serine dehydratase: BCS7_09960.
L-Serine <=> L-Cysteine. L-Serine + Hydrogen sulfide <=> L-Cysteine + H2O (R00891, EC 4.2.1.22). Catalysed by cystathionine beta-synthase: BCS7_13885, BCS7_19480.
L-Serine <=> 5,10-Methylenetetrahydromethanopterin. L-Serine + 5,6,7,8-Tetrahydromethanopterin <=> 5,10-Methylenetetrahydromethanopterin + Glycine + H2O (R09099, EC 2.1.2.1). Catalysed by glycine hydroxymethyltransferase: BCS7_15425, glyA.
D-Glycerate <=> 2-Hydroxy-3-oxopropanoate. D-Glycerate + NAD+ <=> 2-Hydroxy-3-oxopropanoate + NADH + H+ (R01745, EC 1.1.1.60). Catalysed by 2-hydroxy-3-oxopropionate reductase: garR (BCS7_17095).
D-Glycerate <=> 2-Hydroxy-3-oxopropanoate. D-Glycerate + NADP+ <=> 2-Hydroxy-3-oxopropanoate + NADPH + H+ (R01747, EC 1.1.1.60). Catalysed by 2-hydroxy-3-oxopropionate reductase: garR.
Chitobiose <=> N-Acetyl-D-glucosamine. Chitobiose + H2O <=> 2 N-Acetyl-D-glucosamine (R00022, EC 3.2.1.52). Catalysed by beta-N-acetylhexosaminidase: BCS7_12475.
Uroporphyrinogen I <=> Coproporphyrinogen I. Uroporphyrinogen I <=> Coproporphyrinogen I + 4 CO2 (R04972, EC 4.1.1.37). Catalysed by uroporphyrinogen decarboxylase: hemE.
Heme <=> Heme O. Heme + H2O + trans,trans-Farnesyl diphosphate <=> Heme O + Diphosphate (R07411, EC 2.5.1.141). Catalysed by heme o synthase: BCS7_05425.
Hydroxyproline <=> L-1-Pyrroline-3-hydroxy-5-carboxylate. Hydroxyproline + NAD+ <=> L-1-Pyrroline-3-hydroxy-5-carboxylate + NADH + H+ (R03291, EC 1.5.1.2). Catalysed by pyrroline-5-carboxylate reductase: BCS7_17385.
Hydroxyproline <=> L-1-Pyrroline-3-hydroxy-5-carboxylate. Hydroxyproline + NADP+ <=> L-1-Pyrroline-3-hydroxy-5-carboxylate + NADPH + H+ (R03293, EC 1.5.1.2). Catalysed by pyrroline-5-carboxylate reductase: BCS7_17385.
alpha-D-Ribose 1-phosphate <=> D-Ribose 5-phosphate (R01057, EC 5.4.2.2, 5.4.2.7). Catalysed by phosphoglucomutase: BCS7_06245; phosphopentomutase: BCS7_03080.
UMP <=> UTP. UTP + H2O <=> UMP + Diphosphate (R00662, EC 3.6.1.9, 3.6.1.-). Catalysed by nucleoside triphosphate diphosphatase: mazG; nucleoside triphosphate pyrophosphatase: BCS7_01335; UTP pyrophosphatase: BCS7_17565.
UMP <=> Uridine. UMP + H2O <=> Uridine + Orthophosphate (R00963, EC 3.1.3.5). Catalysed by 5'-nucleotidase / UDP-sugar diphosphatase: ushA.
UMP <=> Uracil. UMP + Diphosphate <=> Uracil + 5-Phospho-alpha-D-ribose 1-diphosphate (R00966, EC 2.4.2.9). Catalysed by uracil phosphoribosyltransferase: upp (BCS7_05845).
UMP <=> Uridine. UTP + Uridine <=> UDP + UMP (R00967). Catalysed by uridine kinase: BCS7_06615.
UMP <=> Uridine. GTP + Uridine <=> GDP + UMP (R00968, EC 2.7.1.48). Catalysed by uridine kinase: BCS7_06615.
UMP <=> Uridine. ITP + Uridine <=> IDP + UMP (R00970). Catalysed by uridine kinase: BCS7_06615.
UMP <=> Uridine. dGTP + Uridine <=> dGDP + UMP (R01880). Catalysed by uridine kinase: BCS7_06615.
UMP <=> Uridine. dTTP + Uridine <=> dTDP + UMP (R02097). Catalysed by uridine kinase: BCS7_06615.
UMP <=> Uridine. dCTP + Uridine <=> dCDP + UMP (R02327). Catalysed by uridine kinase: BCS7_06615.
UMP <=> Uridine. dUTP + Uridine <=> dUDP + UMP (R02332). Catalysed by uridine kinase: BCS7_06615.
UMP <=> Uracil. UMP + H2O <=> Uracil + D-Ribose 5-phosphate (R12955, EC 3.2.2.10). Catalysed by pyrimidine/purine-5'-nucleotide nucleosidase: BCS7_04950.
Riboflavin <=> FMN. FMN + H2O <=> Riboflavin + Orthophosphate (R00548, EC 3.1.3.102). Catalysed by FMN hydrolase / 5-amino-6-(5-phospho-D-ribitylamino)uracil phosphatase: BCS7_19850.
Thiamin diphosphate <=> Thiamin monophosphate. Thiamin diphosphate + H2O <=> Thiamin monophosphate + Orthophosphate (R00615, EC 3.6.1.-). Catalysed by ribosome biogenesis GTPase / thiamine phosphate phosphatase: BCS7_18705.
Thiamin diphosphate <=> Thiamin triphosphate. Thiamin diphosphate + ADP <=> Thiamin triphosphate + AMP (R11319, EC 2.7.4.3). Catalysed by adenylate kinase: adk.

Name of this pathway: Metabolic pathways - Pectobacterium odoriferum
KEGG pathway pcv01100
